One subsystem of 189518.3 (emmamglass/PATHGENN), a genome-scale metabolic model of Leptospira interrogans serovar Lai str. 56601: 3 reactions and 2 genes.
The model file names no subsystems; reactions are grouped by the subsystem or pathway that their identifiers have in BiGG, VMH, KEGG or MetaCyc, so a group may be only a fragment of its pathway.
The model names genes by KEGG entries, such as lil:LA_2689. These are probably homologs, not this organism's own genes.

1. rxn07689, EC 2.3.1.16
   (+)-7-Isojasmonic acid CoA + Acetyl-CoA ⇌ 3-Oxo-OPC4-CoA + CoA  (cytosol)
   Genes: lil:LA_2689 or lil:LA_4114

2. rxn07681, EC 2.3.1.16
   OPC6-CoA + Acetyl-CoA ⇌ 3-Oxo-OPC8-CoA + CoA  (cytosol)
   Genes: lil:LA_2689 or lil:LA_4114

3. rxn07685, EC 2.3.1.16
   OPC4-CoA + Acetyl-CoA ⇌ 3-Oxo-OPC6-CoA + CoA  (cytosol)
   Genes: lil:LA_2689 or lil:LA_4114

Subsystem: alpha-Linolenic acid metabolism